Glyoxylate and dicarboxylate metabolism in Corynebacterium striatum
Subsystem of 43770.575 (emmamglass/PATHGENN), a genome-scale metabolic model of Corynebacterium striatum. It holds 7 reactions and 22 genes.
The model file names no subsystems; reactions are grouped by the subsystem or pathway that their identifiers have in BiGG, VMH, KEGG or MetaCyc, so a group may be only a fragment of its pathway.
The model names genes by KEGG entries, such as hda:BB347_06100. These are probably homologs, not this organism's own genes.

- 2 H2O2 -> 2 H2O + O2 in the cytosol. CAT (EC 1.11.1.21, 1.11.1.6), encoded by hda:BB347_06100 or cstr:CBE89_12820 or rsa:RSal33209_0845.
- 2-Phosphoglycolate + H2O -> Glycolate + Phosphate in the cytosol. Phosphoglycolate Phosphatase, Glyoxysomal (EC 3.1.3.18), encoded by cfc:CFLV_08670 or cgy:CGLY_10085.
- O2 + Glycolate -> Glyoxalate + H2O2 in the cytosol. (S)-2-Hydroxy-Acid Oxidase (EC 1.1.3.15), encoded by saci:Sinac_1445 or cdp:CD241_1149 or mthr:MSTHT_1800.
- NAD + Glycolate <-> NADH + Glyoxalate + H+ in the cytosol. Glycolate dehydrogenase (NAD) (EC 1.1.1.26, 1.1.1.29, 1.1.99.14), encoded by kro:BVG79_p1000110.
- H2O + 10-Formyltetrahydrofolate <-> Formate + H+ + Tetrahydrofolate in the cytosol. Formyltetrahydrofolate Hydrolase (EC 3.5.1.10), encoded by hwa:HQ_3129A.
- Formate + NAD -> NADH + CO2 in the cytosol. Nad+ Oxidoreductase (EC 1.17.1.9, 1.2.1.2), encoded by csp:WM42_0410 or jaj:EKL02_12705 or cstr:CBE89_08765.
- Glycine + Tetrahydrofolate + NAD <-> 5-10-Methylenetetrahydrofolate + NADH + CO2 + NH3 in the cytosol. Aminomethyltransferase (EC 1.4.4.2, 1.8.1.4, 2.1.2.10), encoded by cstr:CBE89_04895 or cthm:CFE_2278 or cstr:CBE89_04885 or lil:LA_2115 or dod:DCS32_12455 or msd:MYSTI_06963 or fpf:DCC35_00095 or cstr:CBE89_04890 or cstr:CBE89_12460.